One subsystem of bin_196 (David-Lee86/min-com-choc), a genome-scale metabolic model of an organism or community that the file does not name: 3 reactions and 3 genes.

- 3-hydroxypropanoyl-CoA <-> acryloyl-CoA + H2O in the cytosol. 3-Hydroxypropionyl-CoA hydro-lyase, no gene assigned.
- acryloyl-CoA + NADPH + H+ -> propanoyl-CoA + NADP+ in the cytosol. rxn00668, no gene assigned.
- coenzyme A + acrylate + ATP -> acryloyl-CoA + diphosphate + AMP in the cytosol. propionate-CoA ligase, encoded by (bin_196_contig131_7537_8514_-) or (bin_196_contig131_9017_9214_-) or (bin_196_contig131_8519_8944_-).

Genes: bin_196_contig131_7537_8514_-, bin_196_contig131_9017_9214_-, bin_196_contig131_8519_8944_-

Subsystem: acrylate degradation II